Pathway: Metabolic pathways - Lactococcus lactis subsp. lactis CV56 (part 1 of 5)
KEGG pathway llt01100
Organism: Lactococcus lactis subsp. lactis CV56 (Prokaryotes > Bacteria > Bacilli > Lactococcus)
Derived from the reference map by orthology, which does not show that the pathway is active here.
Class: Pathway map

Fatty acid biosynthesis, elongation (module M00083, complete in this genome)
Step 1: Acetyl-[acyl-carrier protein] + Malonyl-[acyl-carrier protein] <=> Acetoacetyl-[acp]. Acetyl-[acyl-carrier protein] + Malonyl-[acyl-carrier protein] <=> Acetoacetyl-[acp] + CO2 + Acyl-carrier protein (R04355, EC 2.3.1.179). Catalysed by 3-oxoacyl-[acyl-carrier-protein] synthase II: fabF (CVCAS_0738).
Step 2: Acetoacetyl-[acp] <=> (3R)-3-Hydroxybutanoyl-[acyl-carrier protein]. (3R)-3-Hydroxybutanoyl-[acyl-carrier protein] + NADP+ <=> Acetoacetyl-[acp] + NADPH + H+ (R04533, EC 1.1.1.100). Catalysed by 3-oxoacyl-[acyl-carrier protein] reductase: fabG1 (CVCAS_0737), yiaB (CVCAS_0759), fabG2 (CVCAS_1718).
Step 3: (3R)-3-Hydroxybutanoyl-[acyl-carrier protein] <=> But-2-enoyl-[acyl-carrier protein]. (3R)-3-Hydroxybutanoyl-[acyl-carrier protein] <=> But-2-enoyl-[acyl-carrier protein] + H2O (R04428, EC 4.2.1.59). Catalysed by 3-hydroxyacyl-[acyl-carrier-protein] dehydratase: fabZ2 (CVCAS_0740).
Step 4: But-2-enoyl-[acyl-carrier protein] <=> Butyryl-[acp]. Butyryl-[acp] + NAD+ <=> But-2-enoyl-[acyl-carrier protein] + NADH + H+ (R04429, EC 1.3.1.9). Catalysed by enoyl-[acyl-carrier protein] reductase I: fabI (CVCAS_0475); enoyl-[acyl-carrier protein] reductase II: yseE (CVCAS_1719). Alternatively: Butyryl-[acp] + NADP+ <=> But-2-enoyl-[acyl-carrier protein] + NADPH + H+ (R04430, EC 1.3.1.10). Catalysed by enoyl-[acyl-carrier protein] reductase I: fabI.
Step 5: Butyryl-[acp] + Malonyl-[acyl-carrier protein] <=> 3-Oxohexanoyl-[acp]. Butyryl-[acp] + Malonyl-[acyl-carrier protein] <=> 3-Oxohexanoyl-[acp] + CO2 + Acyl-carrier protein (R04952, EC 2.3.1.179). Catalysed by 3-oxoacyl-[acyl-carrier-protein] synthase II: fabF.
Step 6: 3-Oxohexanoyl-[acp] <=> (3R)-3-Hydroxyhexanoyl-[acyl-carrier protein]. (3R)-3-Hydroxyhexanoyl-[acyl-carrier protein] + NADP+ <=> 3-Oxohexanoyl-[acp] + NADPH + H+ (R04953, EC 1.1.1.100). Catalysed by 3-oxoacyl-[acyl-carrier protein] reductase: fabG1, yiaB, fabG2.
Step 7: (3R)-3-Hydroxyhexanoyl-[acyl-carrier protein] <=> trans-Hex-2-enoyl-[acp]. (3R)-3-Hydroxyhexanoyl-[acyl-carrier protein] <=> trans-Hex-2-enoyl-[acp] + H2O (R04954, EC 4.2.1.59). Catalysed by 3-hydroxyacyl-[acyl-carrier-protein] dehydratase: fabZ2.
Step 8: trans-Hex-2-enoyl-[acp] <=> Hexanoyl-[acp]. Hexanoyl-[acp] + NAD+ <=> trans-Hex-2-enoyl-[acp] + NADH + H+ (R04955, EC 1.3.1.9). Catalysed by enoyl-[acyl-carrier protein] reductase I: fabI; enoyl-[acyl-carrier protein] reductase II: yseE. Alternatively: Hexanoyl-[acp] + NADP+ <=> trans-Hex-2-enoyl-[acp] + NADPH + H+ (R04956, EC 1.3.1.10). Catalysed by enoyl-[acyl-carrier protein] reductase I: fabI.
Step 9: Hexanoyl-[acp] + Malonyl-[acyl-carrier protein] <=> 3-Oxooctanoyl-[acp]. Hexanoyl-[acp] + Malonyl-[acyl-carrier protein] <=> 3-Oxooctanoyl-[acp] + CO2 + Acyl-carrier protein (R04957, EC 2.3.1.179). Catalysed by 3-oxoacyl-[acyl-carrier-protein] synthase II: fabF.
Step 10: 3-Oxooctanoyl-[acp] <=> (3R)-3-Hydroxyoctanoyl-[acyl-carrier protein]. (3R)-3-Hydroxyoctanoyl-[acyl-carrier protein] + NADP+ <=> 3-Oxooctanoyl-[acp] + NADPH + H+ (R04536, EC 1.1.1.100). Catalysed by 3-oxoacyl-[acyl-carrier protein] reductase: fabG1, yiaB, fabG2.
Step 11: (3R)-3-Hydroxyoctanoyl-[acyl-carrier protein] <=> trans-Oct-2-enoyl-[acp]. (3R)-3-Hydroxyoctanoyl-[acyl-carrier protein] <=> trans-Oct-2-enoyl-[acp] + H2O (R04537, EC 4.2.1.59). Catalysed by 3-hydroxyacyl-[acyl-carrier-protein] dehydratase: fabZ2.
Step 12: trans-Oct-2-enoyl-[acp] <=> Octanoyl-[acp]. Octanoyl-[acp] + NAD+ <=> trans-Oct-2-enoyl-[acp] + NADH + H+ (R04958, EC 1.3.1.9). Catalysed by enoyl-[acyl-carrier protein] reductase I: fabI; enoyl-[acyl-carrier protein] reductase II: yseE. Alternatively: Octanoyl-[acp] + NADP+ <=> trans-Oct-2-enoyl-[acp] + NADPH + H+ (R04959, EC 1.3.1.10). Catalysed by enoyl-[acyl-carrier protein] reductase I: fabI.
Step 13: Octanoyl-[acp] + Malonyl-[acyl-carrier protein] <=> 3-Oxodecanoyl-[acp]. Octanoyl-[acp] + Malonyl-[acyl-carrier protein] <=> 3-Oxodecanoyl-[acp] + CO2 + Acyl-carrier protein (R04960, EC 2.3.1.179). Catalysed by 3-oxoacyl-[acyl-carrier-protein] synthase II: fabF.
Step 14: 3-Oxodecanoyl-[acp] <=> (3R)-3-Hydroxydecanoyl-[acyl-carrier protein]. (3R)-3-Hydroxydecanoyl-[acyl-carrier protein] + NADP+ <=> 3-Oxodecanoyl-[acp] + NADPH (R04534, EC 1.1.1.100). Catalysed by 3-oxoacyl-[acyl-carrier protein] reductase: fabG1, yiaB, fabG2.
Step 15: (3R)-3-Hydroxydecanoyl-[acyl-carrier protein] <=> trans-Dec-2-enoyl-[acp]. (3R)-3-Hydroxydecanoyl-[acyl-carrier protein] <=> trans-Dec-2-enoyl-[acp] + H2O (R04535, EC 4.2.1.59). Catalysed by 3-hydroxyacyl-[acyl-carrier-protein] dehydratase: fabZ2.
Step 16: trans-Dec-2-enoyl-[acp] <=> Decanoyl-[acp]. Decanoyl-[acp] + NAD+ <=> trans-Dec-2-enoyl-[acp] + NADH + H+ (R04961, EC 1.3.1.9). Catalysed by enoyl-[acyl-carrier protein] reductase I: fabI; enoyl-[acyl-carrier protein] reductase II: yseE. Alternatively: Decanoyl-[acp] + NADP+ <=> trans-Dec-2-enoyl-[acp] + NADPH + H+ (R04962, EC 1.3.1.10). Catalysed by enoyl-[acyl-carrier protein] reductase I: fabI.
Step 17: Decanoyl-[acp] + Malonyl-[acyl-carrier protein] <=> 3-Oxododecanoyl-[acp]. Decanoyl-[acp] + Malonyl-[acyl-carrier protein] <=> 3-Oxododecanoyl-[acp] + CO2 + Acyl-carrier protein (R04963, EC 2.3.1.179). Catalysed by 3-oxoacyl-[acyl-carrier-protein] synthase II: fabF.
Step 18: 3-Oxododecanoyl-[acp] <=> (3R)-3-Hydroxydodecanoyl-[acyl-carrier protein]. (3R)-3-Hydroxydodecanoyl-[acyl-carrier protein] + NADP+ <=> 3-Oxododecanoyl-[acp] + NADPH + H+ (R04964, EC 1.1.1.100). Catalysed by 3-oxoacyl-[acyl-carrier protein] reductase: fabG1, yiaB, fabG2.
Step 19: (3R)-3-Hydroxydodecanoyl-[acyl-carrier protein] <=> trans-Dodec-2-enoyl-[acp]. (3R)-3-Hydroxydodecanoyl-[acyl-carrier protein] <=> trans-Dodec-2-enoyl-[acp] + H2O (R04965, EC 4.2.1.59). Catalysed by 3-hydroxyacyl-[acyl-carrier-protein] dehydratase: fabZ2.
Step 20: trans-Dodec-2-enoyl-[acp] <=> Dodecanoyl-[acyl-carrier protein]. Dodecanoyl-[acyl-carrier protein] + NAD+ <=> trans-Dodec-2-enoyl-[acp] + NADH + H+ (R04724, EC 1.3.1.9). Catalysed by enoyl-[acyl-carrier protein] reductase I: fabI; enoyl-[acyl-carrier protein] reductase II: yseE. Alternatively: Dodecanoyl-[acyl-carrier protein] + NADP+ <=> trans-Dodec-2-enoyl-[acp] + NADPH + H+ (R04725, EC 1.3.1.10). Catalysed by enoyl-[acyl-carrier protein] reductase I: fabI.
Step 21: Dodecanoyl-[acyl-carrier protein] + Malonyl-[acyl-carrier protein] <=> 3-Oxotetradecanoyl-[acp]. Dodecanoyl-[acyl-carrier protein] + Malonyl-[acyl-carrier protein] <=> 3-Oxotetradecanoyl-[acp] + CO2 + Acyl-carrier protein (R04726, EC 2.3.1.179). Catalysed by 3-oxoacyl-[acyl-carrier-protein] synthase II: fabF.
Step 22: 3-Oxotetradecanoyl-[acp] <=> (3R)-3-Hydroxytetradecanoyl-[acyl-carrier protein]. (3R)-3-Hydroxytetradecanoyl-[acyl-carrier protein] + NADP+ <=> 3-Oxotetradecanoyl-[acp] + NADPH + H+ (R04566, EC 1.1.1.100). Catalysed by 3-oxoacyl-[acyl-carrier protein] reductase: fabG1, yiaB, fabG2.
Step 23: (3R)-3-Hydroxytetradecanoyl-[acyl-carrier protein] <=> trans-Tetradec-2-enoyl-[acp]. (3R)-3-Hydroxytetradecanoyl-[acyl-carrier protein] <=> trans-Tetradec-2-enoyl-[acp] + H2O (R04568, EC 4.2.1.59). Catalysed by 3-hydroxyacyl-[acyl-carrier-protein] dehydratase: fabZ2.
Step 24: trans-Tetradec-2-enoyl-[acp] <=> Tetradecanoyl-[acp]. Tetradecanoyl-[acp] + NAD+ <=> trans-Tetradec-2-enoyl-[acp] + NADH + H+ (R04966, EC 1.3.1.9). Catalysed by enoyl-[acyl-carrier protein] reductase I: fabI; enoyl-[acyl-carrier protein] reductase II: yseE. Alternatively: Tetradecanoyl-[acp] + NADP+ <=> trans-Tetradec-2-enoyl-[acp] + NADPH + H+ (R04967, EC 1.3.1.10). Catalysed by enoyl-[acyl-carrier protein] reductase I: fabI.
Step 25: Tetradecanoyl-[acp] + Malonyl-[acyl-carrier protein] <=> 3-Oxohexadecanoyl-[acp]. Tetradecanoyl-[acp] + Malonyl-[acyl-carrier protein] <=> 3-Oxohexadecanoyl-[acp] + CO2 + Acyl-carrier protein (R04968, EC 2.3.1.179). Catalysed by 3-oxoacyl-[acyl-carrier-protein] synthase II: fabF.
Step 26: 3-Oxohexadecanoyl-[acp] <=> (3R)-3-Hydroxypalmitoyl-[acyl-carrier protein]. (3R)-3-Hydroxypalmitoyl-[acyl-carrier protein] + NADP+ <=> 3-Oxohexadecanoyl-[acp] + NADPH + H+ (R04543, EC 1.1.1.100). Catalysed by 3-oxoacyl-[acyl-carrier protein] reductase: fabG1, yiaB, fabG2.
Step 27: (3R)-3-Hydroxypalmitoyl-[acyl-carrier protein] <=> trans-Hexadec-2-enoyl-[acp]. (3R)-3-Hydroxypalmitoyl-[acyl-carrier protein] <=> trans-Hexadec-2-enoyl-[acp] + H2O (R04544, EC 4.2.1.59). Catalysed by 3-hydroxyacyl-[acyl-carrier-protein] dehydratase: fabZ2.
Step 28: trans-Hexadec-2-enoyl-[acp] <=> Hexadecanoyl-[acp]. Hexadecanoyl-[acp] + NAD+ <=> trans-Hexadec-2-enoyl-[acp] + NADH + H+ (R04969, EC 1.3.1.9). Catalysed by enoyl-[acyl-carrier protein] reductase I: fabI; enoyl-[acyl-carrier protein] reductase II: yseE. Alternatively: Hexadecanoyl-[acp] + NADP+ <=> trans-Hexadec-2-enoyl-[acp] + NADPH + H+ (R04970, EC 1.3.1.10). Catalysed by enoyl-[acyl-carrier protein] reductase I: fabI.

Tetrahydrofolate biosynthesis, GTP => THF (module M00126, complete in this genome)
Step 1: GTP <=> Formamidopyrimidine nucleoside triphosphate. GTP + H2O <=> Formamidopyrimidine nucleoside triphosphate (R00428, EC 3.5.4.16). Catalysed by GTP cyclohydrolase IA: folE (CVCAS_1126).
Step 2: Formamidopyrimidine nucleoside triphosphate <=> 2,5-Diaminopyrimidine nucleoside triphosphate. Formamidopyrimidine nucleoside triphosphate + H2O <=> 2,5-Diaminopyrimidine nucleoside triphosphate + Formate (R05046, EC 3.5.4.16). Catalysed by GTP cyclohydrolase IA: folE.
Step 3: 2,5-Diaminopyrimidine nucleoside triphosphate <=> 2,5-Diamino-6-(5'-triphosphoryl-3',4'-trihydroxy-2'-oxopentyl)-amino-4-oxopyrimidine (R05048, EC 3.5.4.16). Catalysed by GTP cyclohydrolase IA: folE.
Step 4: 2,5-Diamino-6-(5'-triphosphoryl-3',4'-trihydroxy-2'-oxopentyl)-amino-4-oxopyrimidine <=> 7,8-Dihydroneopterin 3'-triphosphate. 7,8-Dihydroneopterin 3'-triphosphate + H2O <=> 2,5-Diamino-6-(5'-triphosphoryl-3',4'-trihydroxy-2'-oxopentyl)-amino-4-oxopyrimidine (R04639, EC 3.5.4.16). Catalysed by GTP cyclohydrolase IA: folE.
Step 5: 7,8-Dihydroneopterin 3'-triphosphate <=> Dihydroneopterin phosphate. 7,8-Dihydroneopterin 3'-triphosphate + H2O <=> Dihydroneopterin phosphate + Diphosphate (R04638, EC 3.6.1.67). Catalysed by dihydroneopterin triphosphate pyrophosphohydrolase: folQ (CVCAS_1128).
Step 6: Dihydroneopterin phosphate <=> 7,8-Dihydroneopterin. Reaction R04621. No gene is listed for this step.
Step 7: 7,8-Dihydroneopterin <=> 6-(Hydroxymethyl)-7,8-dihydropterin. 7,8-Dihydroneopterin <=> Glycolaldehyde + 6-(Hydroxymethyl)-7,8-dihydropterin (R03504, EC 4.1.2.25). Catalysed by 7,8-dihydroneopterin aldolase/epimerase/oxygenase: folB (CVCAS_1125).
Step 8: 6-(Hydroxymethyl)-7,8-dihydropterin <=> 6-Hydroxymethyl-7,8-dihydropterin diphosphate. ATP + 6-(Hydroxymethyl)-7,8-dihydropterin <=> AMP + 6-Hydroxymethyl-7,8-dihydropterin diphosphate (R03503, EC 2.7.6.3). Catalysed by 2-amino-4-hydroxy-6-hydroxymethyldihydropteridine diphosphokinase: folE.
Step 9: From the product of step 7: 6-(Hydroxymethyl)-7,8-dihydropterin <=> Dihydropteroate. 6-(Hydroxymethyl)-7,8-dihydropterin + 4-Aminobenzoate <=> Dihydropteroate + H2O (R03066, EC 2.5.1.15). Catalysed by dihydropteroate synthase: folP (CVCAS_1127).
Step 10: From the product of step 8: 6-Hydroxymethyl-7,8-dihydropterin diphosphate <=> Dihydropteroate. 6-Hydroxymethyl-7,8-dihydropterin diphosphate + 4-Aminobenzoate <=> Diphosphate + Dihydropteroate (R03067, EC 2.5.1.15). Catalysed by dihydropteroate synthase: folP.
Step 11: Dihydropteroate <=> Dihydrofolate. ATP + Dihydropteroate + L-Glutamate <=> ADP + Orthophosphate + Dihydrofolate (R02237, EC 6.3.2.12, 6.3.2.17). Catalysed by dihydrofolate synthase / folylpolyglutamate synthase: folC (CVCAS_1129).
Step 12: Dihydrofolate <=> Tetrahydrofolate. Tetrahydrofolate + NAD+ <=> Dihydrofolate + NADH + H+ (R00936, EC 1.5.1.3). Catalysed by dihydrofolate reductase: dfrA (CVCAS_1121). Alternatively: Tetrahydrofolate + NADP+ <=> Dihydrofolate + NADPH + H+ (R00939, EC 1.5.1.3). Catalysed by dihydrofolate reductase: dfrA.

Valine/isoleucine biosynthesis, pyruvate => valine / 2-oxobutanoate => isoleucine (module M00019, complete in this genome)
Step 1: Pyruvate <=> (S)-2-Acetolactate. (S)-2-Acetolactate + CO2 <=> 2 Pyruvate (R00226, EC 2.2.1.6). Catalysed by acetolactate synthase I/II/III large subunit: als (CVCAS_1159), ilvB (CVCAS_1190); acetolactate synthase I/III small subunit: ilvH (CVCAS_1191).
Step 2: (S)-2-Acetolactate <=> 3-Hydroxy-3-methyl-2-oxobutanoic acid (R05071, EC 1.1.1.86). Catalysed by ketol-acid reductoisomerase: ilvC (CVCAS_1192).
Step 3: 3-Hydroxy-3-methyl-2-oxobutanoic acid => (R)-2,3-Dihydroxy-3-methylbutanoate. (R)-2,3-Dihydroxy-3-methylbutanoate + NADP+ <=> 3-Hydroxy-3-methyl-2-oxobutanoic acid + NADPH + H+ (R04440, EC 1.1.1.86). Catalysed by ketol-acid reductoisomerase: ilvC.
Alternative to steps 2-3: (S)-2-Acetolactate => (R)-2,3-Dihydroxy-3-methylbutanoate. (R)-2,3-Dihydroxy-3-methylbutanoate + NADP+ <=> (S)-2-Acetolactate + NADPH + H+ (R04439, EC 1.1.1.86). Catalysed by ketol-acid reductoisomerase: ilvC.
Step 4: (R)-2,3-Dihydroxy-3-methylbutanoate <=> 3-Methyl-2-oxobutanoic acid. (R)-2,3-Dihydroxy-3-methylbutanoate <=> 3-Methyl-2-oxobutanoic acid + H2O (R04441, EC 4.2.1.9). Catalysed by dihydroxy-acid dehydratase: ilvD (CVCAS_1189).
Step 5: 3-Methyl-2-oxobutanoic acid <=> L-Valine. L-Valine + 2-Oxoglutarate <=> 3-Methyl-2-oxobutanoic acid + L-Glutamate (R01214, EC 2.6.1.42). Catalysed by branched-chain amino acid aminotransferase: bcaT (CVCAS_1254).
Step 6: New starting compound: 2-Oxobutanoate <=> (S)-2-Aceto-2-hydroxybutanoate. Pyruvate + 2-Oxobutanoate <=> (S)-2-Aceto-2-hydroxybutanoate + CO2 (R08648, EC 2.2.1.6). Catalysed by acetolactate synthase I/II/III large subunit: als, ilvB; acetolactate synthase I/III small subunit: ilvH.
Step 7: (S)-2-Aceto-2-hydroxybutanoate <=> (R)-3-Hydroxy-3-methyl-2-oxopentanoate (R05069, EC 1.1.1.86). Catalysed by ketol-acid reductoisomerase: ilvC.
Step 8: (R)-3-Hydroxy-3-methyl-2-oxopentanoate => (R)-2,3-Dihydroxy-3-methylpentanoate. (R)-2,3-Dihydroxy-3-methylpentanoate + NADP+ <=> (R)-3-Hydroxy-3-methyl-2-oxopentanoate + NADPH + H+ (R05068, EC 1.1.1.86). Catalysed by ketol-acid reductoisomerase: ilvC.
Step 9: (R)-2,3-Dihydroxy-3-methylpentanoate <=> (S)-3-Methyl-2-oxopentanoic acid. (R)-2,3-Dihydroxy-3-methylpentanoate <=> (S)-3-Methyl-2-oxopentanoic acid + H2O (R05070, EC 4.2.1.9). Catalysed by dihydroxy-acid dehydratase: ilvD.
Step 10: (S)-3-Methyl-2-oxopentanoic acid <=> L-Isoleucine. L-Isoleucine + 2-Oxoglutarate <=> (S)-3-Methyl-2-oxopentanoic acid + L-Glutamate (R02199, EC 2.6.1.42). Catalysed by branched-chain amino acid aminotransferase: bcaT.

De novo purine biosynthesis, PRPP + glutamine => IMP (module M00048, complete in this genome)
Step 1: 5-Phospho-alpha-D-ribose 1-diphosphate + L-Glutamine <=> 5-Phosphoribosylamine. 5-Phosphoribosylamine + Diphosphate + L-Glutamate <=> L-Glutamine + 5-Phospho-alpha-D-ribose 1-diphosphate + H2O (R01072, EC 2.4.2.14). Catalysed by amidophosphoribosyltransferase: purF (CVCAS_1434).
Step 2: 5-Phosphoribosylamine <=> 5'-Phosphoribosylglycinamide. ATP + 5-Phosphoribosylamine + Glycine <=> ADP + Orthophosphate + 5'-Phosphoribosylglycinamide (R04144, EC 6.3.4.13). Catalysed by phosphoribosylamine---glycine ligase: purD (CVCAS_1418).
Step 3: 5'-Phosphoribosylglycinamide <=> 5'-Phosphoribosyl-N-formylglycinamide. 10-Formyltetrahydrofolate + 5'-Phosphoribosylglycinamide <=> Tetrahydrofolate + 5'-Phosphoribosyl-N-formylglycinamide (R04325, EC 2.1.2.2). Catalysed by phosphoribosylglycinamide formyltransferase 1: purN (CVCAS_1429).
Step 4: 5'-Phosphoribosyl-N-formylglycinamide <=> 2-(Formamido)-N1-(5'-phosphoribosyl)acetamidine. ATP + 5'-Phosphoribosyl-N-formylglycinamide + L-Glutamine + H2O <=> ADP + Orthophosphate + 2-(Formamido)-N1-(5'-phosphoribosyl)acetamidine + L-Glutamate (R04463, EC 6.3.5.3). Catalysed by phosphoribosylformylglycinamidine synthase subunit PurS: purS (CVCAS_1438); phosphoribosylformylglycinamidine synthase subunit PurQ / glutaminase: purQ (CVCAS_1437); phosphoribosylformylglycinamidine synthase subunit PurL: purL (CVCAS_1436).
Step 5: 2-(Formamido)-N1-(5'-phosphoribosyl)acetamidine <=> Aminoimidazole ribotide. ATP + 2-(Formamido)-N1-(5'-phosphoribosyl)acetamidine <=> ADP + Orthophosphate + Aminoimidazole ribotide (R04208, EC 6.3.3.1). Catalysed by phosphoribosylformylglycinamidine cyclo-ligase: purM (CVCAS_1430).
Step 6: Aminoimidazole ribotide <=> 5-Carboxyamino-1-(5-phospho-D-ribosyl)imidazole. ATP + Aminoimidazole ribotide + HCO3- <=> ADP + Orthophosphate + 5-Carboxyamino-1-(5-phospho-D-ribosyl)imidazole (R07404, EC 6.3.4.18). Catalysed by 5-(carboxyamino)imidazole ribonucleotide synthase: purK (CVCAS_1416).
Step 7: 5-Carboxyamino-1-(5-phospho-D-ribosyl)imidazole <=> 1-(5-Phospho-D-ribosyl)-5-amino-4-imidazolecarboxylate (R07405, EC 5.4.99.18). Catalysed by 5-(carboxyamino)imidazole ribonucleotide mutase: purE (CVCAS_1417).
Step 8: 1-(5-Phospho-D-ribosyl)-5-amino-4-imidazolecarboxylate <=> 1-(5'-Phosphoribosyl)-5-amino-4-(N-succinocarboxamide)-imidazole. ATP + 1-(5-Phospho-D-ribosyl)-5-amino-4-imidazolecarboxylate + L-Aspartate <=> ADP + Orthophosphate + 1-(5'-Phosphoribosyl)-5-amino-4-(N-succinocarboxamide)-imidazole (R04591, EC 6.3.2.6). Catalysed by phosphoribosylaminoimidazole-succinocarboxamide synthase: purC (CVCAS_1439).
Step 9: 1-(5'-Phosphoribosyl)-5-amino-4-(N-succinocarboxamide)-imidazole <=> 1-(5'-Phosphoribosyl)-5-amino-4-imidazolecarboxamide. 1-(5'-Phosphoribosyl)-5-amino-4-(N-succinocarboxamide)-imidazole <=> Fumarate + 1-(5'-Phosphoribosyl)-5-amino-4-imidazolecarboxamide (R04559, EC 4.3.2.2). Catalysed by adenylosuccinate lyase: purB (CVCAS_1550).
Step 10: 1-(5'-Phosphoribosyl)-5-amino-4-imidazolecarboxamide <=> 1-(5'-Phosphoribosyl)-5-formamido-4-imidazolecarboxamide. 10-Formyltetrahydrofolate + 1-(5'-Phosphoribosyl)-5-amino-4-imidazolecarboxamide <=> Tetrahydrofolate + 1-(5'-Phosphoribosyl)-5-formamido-4-imidazolecarboxamide (R04560, EC 2.1.2.3). Catalysed by phosphoribosylaminoimidazolecarboxamide formyltransferase / IMP cyclohydrolase: purH (CVCAS_1423).
Step 11: 1-(5'-Phosphoribosyl)-5-formamido-4-imidazolecarboxamide <=> IMP. IMP + H2O <=> 1-(5'-Phosphoribosyl)-5-formamido-4-imidazolecarboxamide (R01127, EC 3.5.4.10). Catalysed by phosphoribosylaminoimidazolecarboxamide formyltransferase / IMP cyclohydrolase: purH.

Histidine biosynthesis, PRPP => histidine (module M00026, complete in this genome)
Step 1: 5-Phospho-alpha-D-ribose 1-diphosphate <=> 1-(5-Phospho-D-ribosyl)-ATP. 1-(5-Phospho-D-ribosyl)-ATP + Diphosphate <=> ATP + 5-Phospho-alpha-D-ribose 1-diphosphate (R01071, EC 2.4.2.17). Catalysed by ATP phosphoribosyltransferase: hisG (CVCAS_1172); ATP phosphoribosyltransferase regulatory subunit: hisZ (CVCAS_1171).
Step 2: 1-(5-Phospho-D-ribosyl)-ATP <=> Phosphoribosyl-AMP. 1-(5-Phospho-D-ribosyl)-ATP + H2O <=> Phosphoribosyl-AMP + Diphosphate (R04035, EC 3.6.1.31). Catalysed by phosphoribosyl-AMP cyclohydrolase / phosphoribosyl-ATP pyrophosphohydrolase: hisI (CVCAS_1180).
Step 3: Phosphoribosyl-AMP <=> 5-(5-Phospho-D-ribosylaminoformimino)-1-(5-phosphoribosyl)-imidazole-4-carboxamide. Phosphoribosyl-AMP + H2O <=> 5-(5-Phospho-D-ribosylaminoformimino)-1-(5-phosphoribosyl)-imidazole-4-carboxamide (R04037, EC 3.5.4.19). Catalysed by phosphoribosyl-AMP cyclohydrolase / phosphoribosyl-ATP pyrophosphohydrolase: hisI.
Step 4: 5-(5-Phospho-D-ribosylaminoformimino)-1-(5-phosphoribosyl)-imidazole-4-carboxamide <=> N-(5'-Phospho-D-1'-ribulosylformimino)-5-amino-1-(5''-phospho-D-ribosyl)-4-imidazolecarboxamide (R04640, EC 5.3.1.16). Catalysed by phosphoribosylformimino-5-aminoimidazole carboxamide ribotide isomerase: hisA (CVCAS_1178).
Step 5: N-(5'-Phospho-D-1'-ribulosylformimino)-5-amino-1-(5''-phospho-D-ribosyl)-4-imidazolecarboxamide <=> D-erythro-1-(Imidazol-4-yl)glycerol 3-phosphate. N-(5'-Phospho-D-1'-ribulosylformimino)-5-amino-1-(5''-phospho-D-ribosyl)-4-imidazolecarboxamide + L-Glutamine <=> D-erythro-1-(Imidazol-4-yl)glycerol 3-phosphate + 1-(5'-Phosphoribosyl)-5-amino-4-imidazolecarboxamide + L-Glutamate (R04558, EC 4.3.2.10). Catalysed by imidazole glycerol-phosphate synthase subunit HisF: hisF (CVCAS_1179); imidazole glycerol-phosphate synthase subunit HisH: hisH (CVCAS_1177).
Step 6: D-erythro-1-(Imidazol-4-yl)glycerol 3-phosphate <=> 3-(Imidazol-4-yl)-2-oxopropyl phosphate. D-erythro-1-(Imidazol-4-yl)glycerol 3-phosphate <=> 3-(Imidazol-4-yl)-2-oxopropyl phosphate + H2O (R03457, EC 4.2.1.19). Catalysed by imidazoleglycerol-phosphate dehydratase: hisB (CVCAS_1175).
Step 7: 3-(Imidazol-4-yl)-2-oxopropyl phosphate <=> L-Histidinol phosphate. L-Histidinol phosphate + 2-Oxoglutarate <=> 3-(Imidazol-4-yl)-2-oxopropyl phosphate + L-Glutamate (R03243, EC 2.6.1.9). Catalysed by histidinol-phosphate aminotransferase: hisC (CVCAS_1170).
Step 8: L-Histidinol phosphate <=> L-Histidinol. L-Histidinol phosphate + H2O <=> L-Histidinol + Orthophosphate (R03013, EC 3.1.3.15). Catalysed by histidinol-phosphatase (PHP family): hisK (CVCAS_1181).
Step 9: L-Histidinol <=> L-Histidinal. L-Histidinol + NAD+ <=> L-Histidinal + NADH + H+ (R03012, EC 1.1.1.23). Catalysed by histidinol dehydrogenase: hisD (CVCAS_1173).
Step 10: L-Histidinal <=> L-Histidine. L-Histidinal + H2O + NAD+ <=> L-Histidine + NADH + H+ (R01163, EC 1.1.1.23). Catalysed by histidinol dehydrogenase: hisD.

Glycolysis (Embden-Meyerhof pathway), glucose => pyruvate (module M00001, complete in this genome)
Step 1: alpha-D-Glucose <=> alpha-D-Glucose 6-phosphate. ATP + alpha-D-Glucose <=> ADP + alpha-D-Glucose 6-phosphate (R01786, EC 2.7.1.2). Catalysed by glucokinase: glk (CVCAS_2012).
Step 2: alpha-D-Glucose 6-phosphate <=> D-Fructose 6-phosphate (R13199, EC 5.3.1.9). Catalysed by glucose-6-phosphate isomerase: pgi (CVCAS_2197).
Step 3: D-Fructose 6-phosphate <=> D-Fructose 1,6-bisphosphate. ATP + D-Fructose 6-phosphate <=> ADP + D-Fructose 1,6-bisphosphate (R00756, EC 2.7.1.11). Catalysed by 6-phosphofructokinase 1: pfk (CVCAS_1301).
Step 4: D-Fructose 1,6-bisphosphate <=> Glycerone phosphate + D-Glyceraldehyde 3-phosphate (R01068, EC 4.1.2.13). Catalysed by fructose-bisphosphate aldolase, class II: fbaA (CVCAS_1908).
Step 5: Glycerone phosphate <=> D-Glyceraldehyde 3-phosphate. D-Glyceraldehyde 3-phosphate <=> Glycerone phosphate (R01015, EC 5.3.1.1). Catalysed by triosephosphate isomerase (TIM): tpiA (CVCAS_1105).
Step 6: D-Glyceraldehyde 3-phosphate <=> 3-Phospho-D-glyceroyl phosphate. D-Glyceraldehyde 3-phosphate + Orthophosphate + NAD+ <=> 3-Phospho-D-glyceroyl phosphate + NADH + H+ (R01061, EC 1.2.1.12). Catalysed by glyceraldehyde 3-phosphate dehydrogenase (phosphorylating): gapA (CVCAS_0468), gapB (CVCAS_2332).
Step 7: 3-Phospho-D-glyceroyl phosphate <=> 3-Phospho-D-glycerate. ATP + 3-Phospho-D-glycerate <=> ADP + 3-Phospho-D-glyceroyl phosphate (R01512, EC 2.7.2.3). Catalysed by phosphoglycerate kinase: pgk (CVCAS_0226).
Step 8: 3-Phospho-D-glycerate <=> 2-Phospho-D-glycerate. 2-Phospho-D-glycerate <=> 3-Phospho-D-glycerate (R01518, EC 5.4.2.11). Catalysed by 2,3-bisphosphoglycerate-dependent phosphoglycerate mutase: pmg (CVCAS_0321), yrgI (CVCAS_1624).
Step 9: 2-Phospho-D-glycerate <=> Phosphoenolpyruvate. 2-Phospho-D-glycerate <=> Phosphoenolpyruvate + H2O (R00658, EC 4.2.1.11). Catalysed by enolase 1/2/3: enoA (CVCAS_0258), eno (CVCAS_0554).
Step 10: Phosphoenolpyruvate <=> Pyruvate. ATP + Pyruvate <=> ADP + Phosphoenolpyruvate (R00200, EC 2.7.1.40). Catalysed by pyruvate kinase: pyk (CVCAS_1300).

Riboflavin biosynthesis, plants and bacteria, GTP => riboflavin/FMN/FAD (module M00125, complete in this genome)
Step 1: GTP <=> 2,5-Diamino-6-(5-phospho-D-ribosylamino)pyrimidin-4(3H)-one. GTP + 4 H2O <=> Formate + 2,5-Diamino-6-(5-phospho-D-ribosylamino)pyrimidin-4(3H)-one + 2 Orthophosphate (R00425, EC 3.5.4.25). Catalysed by 3,4-dihydroxy 2-butanone 4-phosphate synthase / GTP cyclohydrolase II: ribA (CVCAS_0961).
Step 2: 2,5-Diamino-6-(5-phospho-D-ribosylamino)pyrimidin-4(3H)-one <=> 5-Amino-6-(5'-phosphoribosylamino)uracil. 2,5-Diamino-6-(5-phospho-D-ribosylamino)pyrimidin-4(3H)-one + H2O <=> 5-Amino-6-(5'-phosphoribosylamino)uracil + Ammonia (R03459, EC 3.5.4.26). Catalysed by diaminohydroxyphosphoribosylaminopyrimidine deaminase / 5-amino-6-(5-phosphoribosylamino)uracil reductase: ribG (CVCAS_0959).
Step 3: 5-Amino-6-(5'-phosphoribosylamino)uracil <=> 5-Amino-6-(5'-phospho-D-ribitylamino)uracil. 5-Amino-6-(5'-phospho-D-ribitylamino)uracil + NADP+ <=> 5-Amino-6-(5'-phosphoribosylamino)uracil + NADPH + H+ (R03458, EC 1.1.1.193). Catalysed by diaminohydroxyphosphoribosylaminopyrimidine deaminase / 5-amino-6-(5-phosphoribosylamino)uracil reductase: ribG.
Step 4: 5-Amino-6-(5'-phospho-D-ribitylamino)uracil <=> 5-Amino-6-(1-D-ribitylamino)uracil. 5-Amino-6-(5'-phospho-D-ribitylamino)uracil + H2O <=> 5-Amino-6-(1-D-ribitylamino)uracil + Orthophosphate (R07280, EC 3.1.3.104). Catalysed by 5-amino-6-(5-phospho-D-ribitylamino)uracil phosphatase: yrjA (CVCAS_1642).
Step 5: New starting compound: D-Ribulose 5-phosphate <=> L-3,4-Dihydroxybutan-2-one 4-phosphate. D-Ribulose 5-phosphate <=> L-3,4-Dihydroxybutan-2-one 4-phosphate + Formate (R07281, EC 4.1.99.12). Catalysed by 3,4-dihydroxy 2-butanone 4-phosphate synthase / GTP cyclohydrolase II: ribA.
Step 6: 5-Amino-6-(1-D-ribitylamino)uracil + L-3,4-Dihydroxybutan-2-one 4-phosphate <=> 6,7-Dimethyl-8-(D-ribityl)lumazine. 5-Amino-6-(1-D-ribitylamino)uracil + L-3,4-Dihydroxybutan-2-one 4-phosphate <=> 6,7-Dimethyl-8-(D-ribityl)lumazine + 2 H2O + Orthophosphate (R04457, EC 2.5.1.78). Catalysed by 6,7-dimethyl-8-ribityllumazine synthase: ribH (CVCAS_0962).
Step 7: 6,7-Dimethyl-8-(D-ribityl)lumazine <=> Riboflavin. 2 6,7-Dimethyl-8-(D-ribityl)lumazine <=> Riboflavin + 5-Amino-6-(1-D-ribitylamino)uracil (R00066, EC 2.5.1.9). Catalysed by riboflavin synthase: ribB (CVCAS_0960).
Step 8: Riboflavin <=> FMN. ATP + Riboflavin <=> ADP + FMN (R00549, EC 2.7.1.26). Catalysed by riboflavin kinase / FMN adenylyltransferase: ribC (CVCAS_1099).
Step 9: FMN <=> FAD. ATP + FMN <=> Diphosphate + FAD (R00161, EC 2.7.7.2). Catalysed by riboflavin kinase / FMN adenylyltransferase: ribC.

Menaquinone biosynthesis, chorismate (+ polyprenyl-PP) => menaquinol (module M00116, complete in this genome)
Step 1: Chorismate <=> Isochorismate (R01717, EC 5.4.4.2). Catalysed by menaquinone-specific isochorismate synthase: menF (CVCAS_0694).
Step 2: Isochorismate <=> 2-Succinyl-5-enolpyruvyl-6-hydroxy-3-cyclohexene-1-carboxylate. Isochorismate + 2-Oxoglutarate <=> 2-Succinyl-5-enolpyruvyl-6-hydroxy-3-cyclohexene-1-carboxylate + CO2 (R08165, EC 2.2.1.9). Catalysed by 2-succinyl-5-enolpyruvyl-6-hydroxy-3-cyclohexene-1-carboxylate synthase: menD (CVCAS_0693).
Step 3: 2-Succinyl-5-enolpyruvyl-6-hydroxy-3-cyclohexene-1-carboxylate <=> (1R,6R)-6-Hydroxy-2-succinylcyclohexa-2,4-diene-1-carboxylate. 2-Succinyl-5-enolpyruvyl-6-hydroxy-3-cyclohexene-1-carboxylate <=> (1R,6R)-6-Hydroxy-2-succinylcyclohexa-2,4-diene-1-carboxylate + Pyruvate (R08166, EC 4.2.99.20). Catalysed by 2-succinyl-6-hydroxy-2,4-cyclohexadiene-1-carboxylate synthase: menX (CVCAS_0692).
Step 4: (1R,6R)-6-Hydroxy-2-succinylcyclohexa-2,4-diene-1-carboxylate <=> 2-Succinylbenzoate. 2-Succinylbenzoate + H2O <=> (1R,6R)-6-Hydroxy-2-succinylcyclohexa-2,4-diene-1-carboxylate (R04031, EC 4.2.1.113). Catalysed by o-succinylbenzoate synthase: menC (CVCAS_0688).
Step 5: 2-Succinylbenzoate <=> 2-Succinylbenzoyl-CoA. ATP + 2-Succinylbenzoate + CoA <=> AMP + Diphosphate + 2-Succinylbenzoyl-CoA (R04030, EC 6.2.1.26). Catalysed by o-succinylbenzoate---CoA ligase: menE (CVCAS_0689).
Step 6: 2-Succinylbenzoyl-CoA <=> 1,4-Dihydroxy-2-naphthoyl-CoA. 2-Succinylbenzoyl-CoA <=> 1,4-Dihydroxy-2-naphthoyl-CoA + H2O (R07263, EC 4.1.3.36). Catalysed by naphthoate synthase: menB (CVCAS_0690).
Step 7: 1,4-Dihydroxy-2-naphthoyl-CoA <=> 1,4-Dihydroxy-2-naphthoate. 1,4-Dihydroxy-2-naphthoyl-CoA + H2O <=> 1,4-Dihydroxy-2-naphthoate + CoA (R07262, EC 3.1.2.28). Catalysed by 1,4-dihydroxy-2-naphthoyl-CoA hydrolase: yhdA (CVCAS_0687).
Step 8: 1,4-Dihydroxy-2-naphthoate + all-trans-Polyprenyl diphosphate <=> Demethylmenaquinol. all-trans-Polyprenyl diphosphate + 1,4-Dihydroxy-2-naphthoate <=> Demethylmenaquinol + Diphosphate + CO2 (R10757, EC 2.5.1.74). Catalysed by 1,4-dihydroxy-2-naphthoate polyprenyltransferase: ybiG (CVCAS_0163).
Step 9: Demethylmenaquinol <=> Menaquinol. Demethylmenaquinol + S-Adenosyl-L-methionine <=> Menaquinol + S-Adenosyl-L-homocysteine (R09736, EC 2.1.1.163). Catalysed by demethylmenaquinone methyltransferase / 2-methoxy-6-polyprenyl-1,4-benzoquinol methylase: ubiE (CVCAS_1578).

Methionine biosynthesis, aspartate => homoserine => methionine (module M00017, complete in this genome)
Step 1: L-Aspartate <=> 4-Phospho-L-aspartate. ATP + L-Aspartate <=> ADP + 4-Phospho-L-aspartate (R00480, EC 2.7.2.4). Catalysed by aspartate kinase: thrA (CVCAS_0702).
Step 2: 4-Phospho-L-aspartate <=> L-Aspartate 4-semialdehyde. L-Aspartate 4-semialdehyde + Orthophosphate + NADP+ <=> 4-Phospho-L-aspartate + NADPH + H+ (R02291, EC 1.2.1.11). Catalysed by aspartate-semialdehyde dehydrogenase: asd (CVCAS_1530).
